Eubacterium_rectale (ChildrenGutMicrobialGEMs): Fatty acid elongation
Organism: an organism that the file does not name
6 reactions.

reaction | equation | compartment | EC | gene rule | PMID
Lauroyl-CoA:acetyl-CoA C-acyltransferase | Acetyl-CoA + Lauroyl-CoA <-> CoA + 3-Oxotetradecanoyl-CoA | cytosol | 2.3.1.16 | - | -
Hexanoyl-CoA:acetyl-CoA C-acyltransferase | Acetyl-CoA + Hexanoyl-CoA <-> CoA + 3-Oxooctanoyl-CoA | cytosol | 2.3.1.16 | - | -
myristoyl-CoA:acetylCoA C-myristoyltransferase | Acetyl-CoA + Myristoyl-CoA <-> CoA + 3-Oxopalmitoyl-CoA | cytosol | 2.3.1.155 | - | -
Acetyl-CoA:acetyl-CoA C-acetyltransferase | Acetyl-CoA + Butyryl-CoA <-> CoA + 3-Oxohexanoyl-CoA | cytosol | 2.3.1.16 | - | -
Decanoyl-CoA:acetyl-CoA C-acyltransferase | Acetyl-CoA + Decanoyl-CoA <-> CoA + 3-Oxododecanoyl-CoA | cytosol | 2.3.1.16 | - | -
Octanoyl-CoA:acetyl-CoA C-acyltransferase | Acetyl-CoA + Octanoyl-CoA <-> CoA + 3-Oxodecanoyl-CoA | cytosol | 2.3.1.16 | - | -